A KEGG organism pathway
Organism: Dickeya fangzhongdai ND14b (Prokaryotes > Bacteria > Enterobacteria > Dickeya) (part 2 of 3)
Projected from a reference pathway through KEGG orthologs, so not all of it need apply to this organism.

[Reaction sequence 16]
Step 3: Phenylpyruvate <=> L-Phenylalanine. L-Phenylalanine + 2-Oxoglutarate <=> Phenylpyruvate + L-Glutamate (R00694, EC 2.6.1.1, 2.6.1.57, 2.6.1.9). Catalysed by aspartate aminotransferase: LH89_04755; aspartate aminotransferase: LH89_21325; histidinol-phosphate aminotransferase: LH89_02675; aromatic-amino-acid transaminase: LH89_16560.

[Reaction sequence 17]
Step 1: L-Serine <=> O-Acetyl-L-serine. L-Serine + Acetyl-CoA <=> O-Acetyl-L-serine + CoA (R00586, EC 2.3.1.30). Catalysed by serine O-acetyltransferase: cysE (LH89_11365).
Step 2: O-Acetyl-L-serine + Hydrogen sulfide <=> L-Cysteine. O-Acetyl-L-serine + Hydrogen sulfide <=> L-Cysteine + Acetate (R00897, EC 2.5.1.47). Catalysed by cysteine synthase: LH89_06655, LH89_07965, LH89_12455.

[Reaction sequence 18 (genes listed for only part of it)]
Step 1: D-Glyceraldehyde 3-phosphate + Pyruvate <=> 1-Deoxy-D-xylulose 5-phosphate. Pyruvate + D-Glyceraldehyde 3-phosphate <=> 1-Deoxy-D-xylulose 5-phosphate + CO2 (R05636, EC 2.2.1.7). Catalysed by 1-deoxy-D-xylulose-5-phosphate synthase: LH89_06785.
Step 2: 1-Deoxy-D-xylulose 5-phosphate <=> 2-C-Methyl-D-erythritol 4-phosphate. 2-C-Methyl-D-erythritol 4-phosphate + NADP+ <=> 1-Deoxy-D-xylulose 5-phosphate + NADPH + H+ (R05688, EC 1.1.1.267). Catalysed by 1-deoxy-D-xylulose-5-phosphate reductoisomerase: LH89_07260.
Step 3: 2-C-Methyl-D-erythritol 4-phosphate <=> 4-(Cytidine 5'-diphospho)-2-C-methyl-D-erythritol. 2-C-Methyl-D-erythritol 4-phosphate + CTP <=> 4-(Cytidine 5'-diphospho)-2-C-methyl-D-erythritol + Diphosphate (R05633, EC 2.7.7.60). Catalysed by 2-C-methyl-D-erythritol 4-phosphate cytidylyltransferase: LH89_17180.
Step 4: 4-(Cytidine 5'-diphospho)-2-C-methyl-D-erythritol <=> 2-Phospho-4-(cytidine 5'-diphospho)-2-C-methyl-D-erythritol. 4-(Cytidine 5'-diphospho)-2-C-methyl-D-erythritol + ATP <=> 2-Phospho-4-(cytidine 5'-diphospho)-2-C-methyl-D-erythritol + ADP (R05634, EC 2.7.1.148). Catalysed by 4-diphosphocytidyl-2-C-methyl-D-erythritol kinase: LH89_01170.
Step 5: 2-Phospho-4-(cytidine 5'-diphospho)-2-C-methyl-D-erythritol <=> 2-C-Methyl-D-erythritol 2,4-cyclodiphosphate. 2-Phospho-4-(cytidine 5'-diphospho)-2-C-methyl-D-erythritol <=> 2-C-Methyl-D-erythritol 2,4-cyclodiphosphate + CMP (R05637, EC 4.6.1.12). Catalysed by 2-C-methyl-D-erythritol 2,4-cyclodiphosphate synthase: ispF (LH89_17185).
Step 6: 2-C-Methyl-D-erythritol 2,4-cyclodiphosphate <=> 1-Hydroxy-2-methyl-2-butenyl 4-diphosphate. 2-C-Methyl-D-erythritol 2,4-cyclodiphosphate + 2 Reduced ferredoxin <=> 1-Hydroxy-2-methyl-2-butenyl 4-diphosphate + H2O + 2 Oxidized ferredoxin (R08689, EC 1.17.7.1). Catalysed by (E)-4-hydroxy-3-methylbut-2-enyl-diphosphate synthase: LH89_18605. Alternatively: 1-Hydroxy-2-methyl-2-butenyl 4-diphosphate + H2O + Oxidized flavodoxin <=> 2-C-Methyl-D-erythritol 2,4-cyclodiphosphate + Reduced flavodoxin (R10859, EC 1.17.7.3). Catalysed by (E)-4-hydroxy-3-methylbut-2-enyl-diphosphate synthase: LH89_18605.
Step 7: 1-Hydroxy-2-methyl-2-butenyl 4-diphosphate <=> Isopentenyl diphosphate. 1-Hydroxy-2-methyl-2-butenyl 4-diphosphate + 2 Reduced ferredoxin + 2 H+ <=> Isopentenyl diphosphate + 2 Oxidized ferredoxin + H2O (R05884, EC 1.17.7.4). Catalysed by 4-hydroxy-3-methylbut-2-en-1-yl diphosphate reductase: ispH (LH89_15770).
Step 8: Isopentenyl diphosphate <=> Dimethylallyl diphosphate. Reaction R01123. No gene is listed for this step.

[Reaction sequence 19 (genes listed for only part of it)]
Step 1: L-Aspartate <=> 4-Phospho-L-aspartate. Reaction R00480 (LH89_14940, thrA, metL), as in step 1 of reaction sequence 12.
Step 2: 4-Phospho-L-aspartate <=> L-Aspartate 4-semialdehyde. Reaction R02291 (LH89_14175), as in step 2 of reaction sequence 12.
Step 3: L-Aspartate 4-semialdehyde <=> (2S,4S)-4-Hydroxy-2,3,4,5-tetrahydrodipicolinate. L-Aspartate 4-semialdehyde + Pyruvate <=> (2S,4S)-4-Hydroxy-2,3,4,5-tetrahydrodipicolinate + H2O (R10147, EC 4.3.3.7). Catalysed by 4-hydroxy-tetrahydrodipicolinate synthase: LH89_04100, LH89_06250, LH89_13070, LH89_14240, LH89_16260.
Step 4: (2S,4S)-4-Hydroxy-2,3,4,5-tetrahydrodipicolinate <=> 2,3,4,5-Tetrahydrodipicolinate. 2,3,4,5-Tetrahydrodipicolinate + NAD+ + H2O <=> (2S,4S)-4-Hydroxy-2,3,4,5-tetrahydrodipicolinate + NADH + H+ (R04198, EC 1.17.1.8). Catalysed by 4-hydroxy-tetrahydrodipicolinate reductase: LH89_15780. Alternatively: 2,3,4,5-Tetrahydrodipicolinate + NADP+ + H2O <=> (2S,4S)-4-Hydroxy-2,3,4,5-tetrahydrodipicolinate + NADPH + H+ (R04199, EC 1.17.1.8). Catalysed by 4-hydroxy-tetrahydrodipicolinate reductase: LH89_15780.
Step 5: 2,3,4,5-Tetrahydrodipicolinate <=> LL-2,6-Diaminoheptanedioate. Reaction R07613. No gene is listed for this step.
Step 6: LL-2,6-Diaminoheptanedioate <=> meso-2,6-Diaminoheptanedioate (R02735, EC 5.1.1.7). Catalysed by diaminopimelate epimerase: dapF (LH89_14035).
Step 7: meso-2,6-Diaminoheptanedioate <=> L-Lysine. meso-2,6-Diaminoheptanedioate <=> L-Lysine + CO2 (R00451, EC 4.1.1.20). Catalysed by diaminopimelate decarboxylase: LH89_11685, LH89_16675.

[Reaction sequence 20 (genes listed for only part of it)]
Step 1: Ammonia <=> L-Glutamine. ATP + L-Glutamate + Ammonia <=> ADP + Orthophosphate + L-Glutamine (R00253, EC 6.3.1.2). Catalysed by glutamine synthetase: glnA (LH89_12785).
Step 2: L-Glutamine <=> Carbamoyl phosphate. 2 ATP + L-Glutamine + HCO3- + H2O <=> 2 ADP + Orthophosphate + L-Glutamate + Carbamoyl phosphate (R00575, EC 6.3.5.5). Catalysed by carbamoyl-phosphate synthase large subunit: carB (LH89_15790); carbamoyl-phosphate synthase small subunit: LH89_15785.
Step 3: Carbamoyl phosphate <=> L-Citrulline. Carbamoyl phosphate + L-Ornithine <=> Orthophosphate + L-Citrulline (R01398, EC 2.1.3.3). Catalysed by ornithine carbamoyltransferase: LH89_10195.
Step 4: L-Citrulline <=> N-(L-Arginino)succinate. ATP + L-Citrulline + L-Aspartate <=> AMP + Diphosphate + N-(L-Arginino)succinate (R01954, EC 6.3.4.5). Catalysed by argininosuccinate synthase: LH89_11840.
Step 5: N-(L-Arginino)succinate <=> L-Arginine. N-(L-Arginino)succinate <=> Fumarate + L-Arginine (R01086, EC 4.3.2.1). Catalysed by argininosuccinate lyase: LH89_11290.
Step 6: L-Arginine <=> CO2 + Ammonia. Reaction R13308. No gene is listed for this step.

[Reaction sequence 21 (genes listed for only part of it)]
Step 1: D-Glucose 1-phosphate <=> ADP-glucose. ATP + D-Glucose 1-phosphate <=> Diphosphate + ADP-glucose (R00948, EC 2.7.7.27). Catalysed by glucose-1-phosphate adenylyltransferase: glgC (LH89_14205).
Step 2: ADP-glucose <=> Amylose. ADP-glucose + Amylose <=> ADP + Amylose (R02421, EC 2.4.1.21). Catalysed by starch synthase: glgA (LH89_14210).
Step 3: Amylose <=> Starch (R02110, EC 2.4.1.18). Catalysed by 1,4-alpha-glucan branching enzyme: LH89_14195.
Step 4: Starch <=> Maltodextrin. Reaction R11261. No gene is listed for this step.
Step 5: Maltodextrin <=> 1-alpha-D-[(1->4)-alpha-D-Glucosyl](n-1)-alpha-D-glucopyranoside. Reaction R01824. No gene is listed for this step.
Step 6: 1-alpha-D-[(1->4)-alpha-D-Glucosyl](n-1)-alpha-D-glucopyranoside <=> alpha,alpha-Trehalose. Reaction R11256. No gene is listed for this step.

[Further reactions]
- 3-Oxo-OPC8-CoA <=> OPC6-CoA. OPC6-CoA + Acetyl-CoA <=> CoA + 3-Oxo-OPC8-CoA (R07891, EC 2.3.1.16). Catalysed by acetyl-CoA acyltransferase: fadA (LH89_11205), LH89_19505.
- 3-Oxo-OPC6-CoA <=> OPC4-CoA. OPC4-CoA + Acetyl-CoA <=> CoA + 3-Oxo-OPC6-CoA (R07895, EC 2.3.1.16). Catalysed by acetyl-CoA acyltransferase: fadA, LH89_19505.
- 3-Oxo-OPC4-CoA <=> (+)-7-Isojasmonic acid CoA. (+)-7-Isojasmonic acid CoA + Acetyl-CoA <=> CoA + 3-Oxo-OPC4-CoA (R07899, EC 2.3.1.16). Catalysed by acetyl-CoA acyltransferase: fadA, LH89_19505.
- Acetyl-CoA <=> Acetoacetyl-CoA. 2 Acetyl-CoA <=> CoA + Acetoacetyl-CoA (R00238, EC 2.3.1.16). Catalysed by acetyl-CoA acyltransferase: fadA, LH89_19505.
- trans-Anhydromevalonate 5-phosphate <=> Isopentenyl phosphate. trans-Anhydromevalonate 5-phosphate <=> Isopentenyl phosphate + CO2 (R12895, EC 4.1.1.126). Catalysed by flavin prenyltransferase: LH89_19680.
- 2-Phosphoglycolate <=> Glycolate. 2-Phosphoglycolate + H2O <=> Glycolate + Orthophosphate (R01334, EC 3.1.3.18). Catalysed by phosphoglycolate phosphatase: LH89_07025, LH89_11820, LH89_14400.
- Hydrogen peroxide <=> Oxygen. 2 Hydrogen peroxide <=> Oxygen + 2 H2O (R00009, EC 1.11.1.6). Catalysed by catalase: LH89_17785.
- Glycine <=> L-Serine. 5,10-Methylenetetrahydrofolate + Glycine + H2O <=> Tetrahydrofolate + L-Serine (R00945, EC 2.1.2.1). Catalysed by glycine hydroxymethyltransferase: LH89_18480.
- Hydroxypyruvate <=> D-Glycerate. D-Glycerate + NAD+ <=> Hydroxypyruvate + NADH + H+ (R01388, EC 1.1.1.81). Catalysed by glyoxylate/hydroxypyruvate/2-ketogluconate reductase: LH89_12020.
- Hydroxypyruvate <=> D-Glycerate. D-Glycerate + NADP+ <=> Hydroxypyruvate + NADPH + H+ (R01392, EC 1.1.1.79, 1.1.1.81). Catalysed by glyoxylate/hydroxypyruvate/2-ketogluconate reductase: LH89_12020.
- Glycine <=> Ammonia. Glycine + Tetrahydrofolate + NAD+ <=> 5,10-Methylenetetrahydrofolate + Ammonia + CO2 + NADH + H+ (R01221, EC 1.4.1.27). Catalysed by glycine cleavage system P protein (glycine dehydrogenase): LH89_08950; dihydrolipoyl dehydrogenase: LH89_16195; glycine cleavage system T protein (aminomethyltransferase): gcvT (LH89_08960); glycine cleavage system H protein: LH89_08955.
- D-Fructose 6-phosphate <=> D-Mannose 6-phosphate. D-Mannose 6-phosphate <=> D-Fructose 6-phosphate (R00772, EC 5.3.1.8). Catalysed by mannose-6-phosphate isomerase: LH89_01565.
- D-Mannose 6-phosphate <=> D-Mannose 1-phosphate (R01818, EC 5.4.2.8). Catalysed by phosphomannomutase: LH89_05520, LH89_15425.
- D-Mannose 1-phosphate <=> GDP-mannose. GTP + D-Mannose 1-phosphate <=> Diphosphate + GDP-mannose (R00885, EC 2.7.7.13). Catalysed by mannose-1-phosphate guanylyltransferase: cpsB (LH89_05525), cpsB (LH89_15430).
- L-Galactose <=> L-Galactono-1,4-lactone. L-Galactose + NAD+ <=> L-Galactono-1,4-lactone + NADH + H+ (R07675, EC 1.1.1.122). Catalysed by D-threo-aldose 1-dehydrogenase: LH89_06750.
- Anthraniloyl-CoA <=> 2-Methylquinolin-4-ol. Anthraniloyl-CoA + 2 Malonyl-CoA <=> 2-Methylquinolin-4-ol + 3 CO2 + 3 CoA (R12049, EC 2.3.1.-). Catalysed by acyl carrier protein: LH89_12530, LH89_12535, LH89_21125, LH89_21595.
- Indoleglycerol phosphate <=> Indole. Indoleglycerol phosphate <=> Indole + D-Glyceraldehyde 3-phosphate (R02340, EC 4.2.1.20). Catalysed by tryptophan synthase alpha chain: LH89_01745; tryptophan synthase beta chain: LH89_01740.
- L-Methionine <=> S-Adenosyl-L-methionine. Orthophosphate + Diphosphate + S-Adenosyl-L-methionine <=> ATP + L-Methionine + H2O (R00177, EC 2.5.1.6). Catalysed by S-adenosylmethionine synthetase: LH89_15545.
- L-4-Hydroxyphenylglycine + L-Arginine + L-Serine <=> Nocardicin G. 5 ATP + 3 L-4-Hydroxyphenylglycine + L-Arginine + L-Serine + H2O <=> 5 AMP + 5 Diphosphate + Nocardicin G + L-4-Hydroxyphenylglycyl-L-arginine (R10880). Catalysed by MbtH protein: LH89_19425.
- 2-[(2-Aminoethylcarbamoyl)methyl]-2-hydroxybutanedioate <=> 2-[(L-Alanin-3-ylcarbamoyl)methyl]-3-(2-aminoethylcarbamoyl)-2-hydroxypropanoate. ATP + 2-[(2-Aminoethylcarbamoyl)methyl]-2-hydroxybutanedioate + L-2,3-Diaminopropanoate <=> AMP + Diphosphate + 2-[(L-Alanin-3-ylcarbamoyl)methyl]-3-(2-aminoethylcarbamoyl)-2-hydroxypropanoate (R12311, EC 6.3.2.55). Catalysed by 2-[(L-alanin-3-ylcarbamoyl)methyl]-3-(2-aminoethylcarbamoyl)-2-hydroxypropanoate/diaminobutyryl-citryl-ethanolamine synthase: LH89_04360.
- 2-[(L-Alanin-3-ylcarbamoyl)methyl]-3-(2-aminoethylcarbamoyl)-2-hydroxypropanoate <=> Staphyloferrin B. ATP + 2-[(L-Alanin-3-ylcarbamoyl)methyl]-3-(2-aminoethylcarbamoyl)-2-hydroxypropanoate + 2-Oxoglutarate <=> AMP + Diphosphate + Staphyloferrin B (R12312, EC 6.3.2.56). Catalysed by staphyloferrin B/achromobactin synthase: LH89_04350.
- Prephenate <=> L-Arogenate. Oxaloacetate + L-Arogenate <=> L-Aspartate + Prephenate (R01731, EC 2.6.1.57). Catalysed by aromatic-amino-acid transaminase: LH89_16560.
- L-Arogenate <=> L-Phenylalanine. L-Arogenate <=> L-Phenylalanine + H2O + CO2 (R00691, EC 4.2.1.51, 4.2.1.91). Catalysed by cyclohexadienyl dehydratase: LH89_16585; chorismate mutase / prephenate dehydratase: pheA.
- L-Glutamate + L-Cysteine => gamma-L-Glutamyl-L-cysteine. ATP + L-Glutamate + L-Cysteine <=> ADP + Orthophosphate + gamma-L-Glutamyl-L-cysteine (R00894, EC 6.3.2.2). Catalysed by glutamate---cysteine ligase: LH89_17880.
- trans,trans-Farnesyl diphosphate <=> di-trans,poly-cis-Undecaprenyl diphosphate. trans,trans-Farnesyl diphosphate + 8 Isopentenyl diphosphate <=> di-trans,poly-cis-Undecaprenyl diphosphate + 8 Diphosphate (R06447, EC 2.5.1.31). Catalysed by undecaprenyl diphosphate synthase: LH89_07255.
- trans,trans-Farnesyl diphosphate <=> all-trans-Octaprenyl diphosphate. trans,trans-Farnesyl diphosphate + 5 Isopentenyl diphosphate <=> all-trans-Octaprenyl diphosphate + 5 Diphosphate (R09248, EC 2.5.1.90). Catalysed by octaprenyl-diphosphate synthase: LH89_09220.
- Acyl-carrier protein + Malonyl-CoA <=> Malonyl-[acyl-carrier protein]. Malonyl-CoA + Acyl-carrier protein <=> CoA + Malonyl-[acyl-carrier protein] (R01626, EC 2.3.1.39). Catalysed by [acyl-carrier-protein] S-malonyltransferase: LH89_21115.
- Acetyl-CoA <=> Malonyl-CoA. ATP + Acetyl-CoA + HCO3- <=> ADP + Orthophosphate + Malonyl-CoA (R00742, EC 6.4.1.2). Catalysed by acetyl-CoA carboxylase, biotin carboxylase subunit: LH89_03490, LH89_10820; acetyl-CoA carboxylase carboxyl transferase subunit alpha: LH89_07200; acetyl-CoA carboxylase carboxyl transferase subunit beta: LH89_19655; acetyl-CoA carboxylase biotin carboxyl carrier protein: LH89_03495, LH89_10815.
- Acetate <=> Acetyl-CoA. ATP + Acetate + CoA <=> AMP + Diphosphate + Acetyl-CoA (R00235, EC 6.2.1.1). Catalysed by acetyl-CoA synthetase: LH89_08725.
- Propanoyl-CoA + Acetyl-CoA <=> 2-Methylacetoacetyl-CoA. Propanoyl-CoA + Acetyl-CoA <=> CoA + 2-Methylacetoacetyl-CoA (R00927, EC 2.3.1.16). Catalysed by acetyl-CoA acyltransferase: fadA, LH89_19505.
- cis-beta-D-Glucosyl-2-hydroxycinnamate <=> cis-2-Hydroxycinnamate. cis-beta-D-Glucosyl-2-hydroxycinnamate + H2O <=> cis-2-Hydroxycinnamate + D-Glucose (R04998, EC 3.2.1.21). Catalysed by beta-glucosidase: LH89_03610, LH89_03875.
- Acetaldehyde <=> Acetate. Acetaldehyde + NADP+ + H2O <=> Acetate + NADPH + H+ (R00711, EC 1.2.1.-). Catalysed by aldehyde dehydrogenase: LH89_11890.
- Malonyl-CoA <=> Dodecanoyl-[acyl-carrier protein]. Malonyl-CoA + Acetyl-CoA <=> Dodecanoyl-[acyl-carrier protein] (R11671). Catalysed by 3-oxoacyl-[acyl-carrier protein] reductase: LH89_05045, LH89_05445, fabG (LH89_12475), fabG (LH89_21120); enoyl-[acyl-carrier protein] reductase I: LH89_21885; [acyl-carrier-protein] S-malonyltransferase: LH89_21115.
- L-Aspartate <=> Oxaloacetate. L-Aspartate + 2-Oxoglutarate <=> Oxaloacetate + L-Glutamate (R00355, EC 2.6.1.1). Catalysed by aspartate aminotransferase: LH89_04755; aspartate aminotransferase: LH89_21325.
- Oxaloacetate <=> Phosphoenolpyruvate. ATP + Oxaloacetate <=> ADP + Phosphoenolpyruvate + CO2 (R00341, EC 4.1.1.49). Catalysed by phosphoenolpyruvate carboxykinase (ATP): LH89_14315.
- Pyruvate <=> Phosphoenolpyruvate. ATP + Pyruvate + H2O <=> AMP + Phosphoenolpyruvate + Orthophosphate (R00199, EC 2.7.9.2). Catalysed by pyruvate, water dikinase: LH89_21435.
- Pyruvate <=> Phosphoenolpyruvate. ATP + Pyruvate <=> ADP + Phosphoenolpyruvate (R00200, EC 2.7.1.40). Catalysed by pyruvate kinase: LH89_02100, LH89_21500.
- Pyruvate <=> Acetyl-CoA. Pyruvate + CoA + NAD+ <=> Acetyl-CoA + CO2 + NADH + H+ (R00209, EC 1.2.1.104). Catalysed by pyruvate dehydrogenase E1 component: aceE (LH89_16185); dihydrolipoyl dehydrogenase: LH89_16195; pyruvate dehydrogenase E2 component (dihydrolipoyllysine-residue acetyltransferase): aceF (LH89_16190).
- Pyruvate <=> Acetyl-CoA. 2 Reduced ferredoxin + Acetyl-CoA + CO2 + 2 H+ <=> 2 Oxidized ferredoxin + Pyruvate + CoA (R01196, EC 1.2.7.1). Catalysed by pyruvate-ferredoxin/flavodoxin oxidoreductase: LH89_03620, LH89_08605, LH89_15140.
- 4-Coumarate <=> 4-Hydroxystyrene. 4-Coumarate <=> 4-Hydroxystyrene + CO2 (R02952, EC 4.1.1.102). Catalysed by flavin prenyltransferase: LH89_19680.
- Sinapyl alcohol <=> Syringyl lignin (R03919, EC 1.11.1.21). Catalysed by catalase-peroxidase: LH89_04865.
- L-Tyrosine <=> 3-(4-Hydroxyphenyl)pyruvate. L-Tyrosine + 2-Oxoglutarate <=> 3-(4-Hydroxyphenyl)pyruvate + L-Glutamate (R00734, EC 2.6.1.1, 2.6.1.57, 2.6.1.9). Catalysed by aspartate aminotransferase: LH89_04755; aspartate aminotransferase: LH89_21325; histidinol-phosphate aminotransferase: LH89_02675; aromatic-amino-acid transaminase: LH89_16560.
- Coniferyl alcohol <=> Guaiacyl lignin (R02596, EC 1.11.1.21). Catalysed by catalase-peroxidase: LH89_04865.
- 4-Coumaryl alcohol <=> p-Hydroxyphenyl lignin (R04007, EC 1.11.1.21). Catalysed by catalase-peroxidase: LH89_04865.
- Dimethylallyl diphosphate <=> tRNA containing 6-isopentenyladenosine. Dimethylallyl diphosphate + tRNA adenine <=> Diphosphate + tRNA containing 6-isopentenyladenosine (R01122, EC 2.5.1.75). Catalysed by tRNA dimethylallyltransferase: miaA (LH89_15470).
- Dimethylallyl diphosphate <=> 1-Hydroxy-2-methyl-2-butenyl 4-diphosphate. Dimethylallyl diphosphate + 2 Oxidized ferredoxin + H2O <=> 1-Hydroxy-2-methyl-2-butenyl 4-diphosphate + 2 Reduced ferredoxin + 2 H+ (R08210, EC 1.17.7.4). Catalysed by 4-hydroxy-3-methylbut-2-en-1-yl diphosphate reductase: ispH.
- Menaquinone <=> Menaquinol. Menaquinone + H+ + NADH <=> Menaquinol + NAD+ (R02964, EC 1.6.5.2). Catalysed by NAD(P)H dehydrogenase (quinone): LH89_18730; NAD(P)H dehydrogenase (quinone): LH89_03925; NAD(P)H dehydrogenase (quinone): LH89_01340.
- Isochorismate <=> (2S,3S)-2,3-Dihydro-2,3-dihydroxybenzoate. Isochorismate + H2O <=> (2S,3S)-2,3-Dihydro-2,3-dihydroxybenzoate + Pyruvate (R03037, EC 3.3.2.1). Catalysed by bifunctional isochorismate lyase / aryl carrier protein: LH89_19400.
- (2S,3S)-2,3-Dihydro-2,3-dihydroxybenzoate <=> 2,3-Dihydroxybenzoate. (2S,3S)-2,3-Dihydro-2,3-dihydroxybenzoate + NAD+ <=> 2,3-Dihydroxybenzoate + NADH + H+ (R01505, EC 1.3.1.28). Catalysed by 2,3-dihydro-2,3-dihydroxybenzoate dehydrogenase: LH89_19395.
- 2,3-Dihydroxybenzoate <=> Enterochelin. 6 ATP + 3 2,3-Dihydroxybenzoate + 3 L-Serine <=> Enterochelin + 6 AMP + 6 Diphosphate (R07644, EC 6.3.2.14). Catalysed by bifunctional isochorismate lyase / aryl carrier protein: LH89_19400; enterobactin synthetase component D / holo-[acyl-carrier protein] synthase: LH89_09785; 2,3-dihydroxybenzoate---[aryl-carrier protein] ligase: entE (LH89_19405).
- Phylloquinol <=> Phylloquinone. Phylloquinone + NADH + H+ <=> Phylloquinol + NAD+ (R03816, EC 1.6.5.2). Catalysed by NAD(P)H dehydrogenase (quinone): LH89_18730; NAD(P)H dehydrogenase (quinone): LH89_03925; NAD(P)H dehydrogenase (quinone): LH89_01340.
- (S)-2-Acetolactate <=> (R)-Acetoin. (S)-2-Acetolactate <=> (R)-Acetoin + CO2 (R02948, EC 4.1.1.5). Catalysed by acetolactate decarboxylase: LH89_08975.
- Diacetyl <=> (S)-Acetoin. Diacetyl + NADH + H+ <=> (S)-Acetoin + NAD+ (R09078, EC 1.1.1.304). Catalysed by meso-butanediol dehydrogenase / (S,S)-butanediol dehydrogenase / diacetyl reductase: LH89_17795.
- L-Valine <=> 3-Methyl-2-oxobutanoic acid. L-Valine + Pyruvate <=> 3-Methyl-2-oxobutanoic acid + L-Alanine (R01215, EC 2.6.1.66). Catalysed by valine--pyruvate aminotransferase: avtA (LH89_12035); alanine-synthesizing transaminase: LH89_19760.
- L-Histidine <=> Histamine. L-Histidine <=> Histamine + CO2 (R01167, EC 4.1.1.22). Catalysed by histidine decarboxylase: LH89_14435.
- 2-Oxoglutarate <=> Succinyl-CoA. 2-Oxoglutarate + CoA + NAD+ <=> Succinyl-CoA + CO2 + NADH + H+ (R08549, EC 1.2.1.105). Catalysed by 2-oxoglutarate dehydrogenase E1 component: LH89_05855; dihydrolipoyl dehydrogenase: LH89_16195; 2-oxoglutarate dehydrogenase E2 component (dihydrolipoamide succinyltransferase): LH89_05850.
- L-Glutamate <=> 2-Oxoglutarate. 2 L-Glutamate + NADP+ <=> L-Glutamine + 2-Oxoglutarate + NADPH + H+ (R00114, EC 1.4.1.13). Catalysed by glutamate synthase (NADPH) large chain: gltB (LH89_10560); glutamate synthase (NADPH) small chain: LH89_10565.
- L-Glutamate <=> L-Glutamyl 5-phosphate. ATP + L-Glutamate <=> ADP + L-Glutamyl 5-phosphate (R00239, EC 2.7.2.11). Catalysed by glutamate 5-kinase: LH89_17540.
- L-Glutamate <=> N-Acetyl-L-glutamate. Acetyl-CoA + L-Glutamate <=> CoA + N-Acetyl-L-glutamate (R00259, EC 2.3.1.1). Catalysed by amino-acid N-acetyltransferase: LH89_07415.
- N-Acetyl-L-glutamate <=> N-Acetyl-L-glutamate 5-phosphate. ATP + N-Acetyl-L-glutamate <=> ADP + N-Acetyl-L-glutamate 5-phosphate (R02649, EC 2.7.2.8). Catalysed by acetylglutamate kinase: LH89_11295.
- L-Glutamate + L-Aspartate 4-semialdehyde <=> 2-Oxoglutarate + L-2,4-Diaminobutanoate (R06977, EC 2.6.1.76). Catalysed by diaminobutyrate-2-oxoglutarate transaminase: LH89_04385.
- Uroporphyrinogen I <=> Coproporphyrinogen I. Uroporphyrinogen I <=> Coproporphyrinogen I + 4 CO2 (R04972, EC 4.1.1.37). Catalysed by uroporphyrinogen decarboxylase: hemE.
- Heme <=> Heme O. Heme + H2O + trans,trans-Farnesyl diphosphate <=> Heme O + Diphosphate (R07411, EC 2.5.1.141). Catalysed by heme o synthase: LH89_06735.
- 3-Phospho-D-glycerate <=> 3-Phospho-D-glyceroyl phosphate. ATP + 3-Phospho-D-glycerate <=> ADP + 3-Phospho-D-glyceroyl phosphate (R01512, EC 2.7.2.3). Catalysed by phosphoglycerate kinase: LH89_15580.
- 3-Phospho-D-glycerate <=> 3-Phosphonooxypyruvate. 3-Phospho-D-glycerate + NAD+ <=> 3-Phosphonooxypyruvate + NADH + H+ (R01513, EC 1.1.1.95). Catalysed by D-3-phosphoglycerate dehydrogenase / 2-oxoglutarate reductase: LH89_07380, LH89_15615.
- L-Serine <=> Pyruvate. L-Serine <=> Pyruvate + Ammonia (R00220, EC 4.3.1.17, 4.3.1.19). Catalysed by L-serine dehydratase: LH89_00920, LH89_18995; threonine dehydratase: LH89_13775.
- L-Serine <=> O-Phospho-L-serine. O-Phospho-L-serine + H2O <=> L-Serine + Orthophosphate (R00582, EC 3.1.3.3). Catalysed by phosphoserine phosphatase: serB (LH89_09840).
- O-Phospho-L-serine <=> 3-Phosphonooxypyruvate. O-Phospho-L-serine + 2-Oxoglutarate <=> 3-Phosphonooxypyruvate + L-Glutamate (R04173, EC 2.6.1.52). Catalysed by phosphoserine aminotransferase: LH89_02735, LH89_12160.
- L-Serine <=> L-Cysteine. L-Serine + Hydrogen sulfide <=> L-Cysteine + H2O (R00891, EC 4.2.1.22). Catalysed by cystathionine beta-synthase: LH89_00410.
- L-Serine <=> L-Cystathionine. L-Serine + L-Homocysteine <=> L-Cystathionine + H2O (R01290, EC 4.2.1.22). Catalysed by cystathionine beta-synthase: LH89_00410.
- L-Cystathionine <=> L-Cysteine. L-Cystathionine + H2O <=> L-Cysteine + Ammonia + 2-Oxobutanoate (R01001, EC 4.4.1.1). Catalysed by cystathionine gamma-lyase: LH89_00405.
- L-Cystathionine <=> L-Homocysteine. L-Cystathionine + H2O <=> L-Homocysteine + Ammonia + Pyruvate (R01286, EC 4.4.1.13). Catalysed by cysteine-S-conjugate beta-lyase: LH89_10390; cysteine-S-conjugate beta-lyase: LH89_18765.
- L-Homocysteine <=> L-Methionine. 5-Methyltetrahydrofolate + L-Homocysteine <=> Tetrahydrofolate + L-Methionine (R00946, EC 2.1.1.13). Catalysed by 5-methyltetrahydrofolate--homocysteine methyltransferase: metH (LH89_14910).
- 2-(2'-Methylthio)ethylmalic acid <=> 3-(2'-Methylthio)ethylmalic acid (R08620, EC 4.2.1.170). Catalysed by 3-isopropylmalate/(R)-2-methylmalate dehydratase large subunit: LH89_15980.
- 2-Oxo-5-methylthiopentanoic acid <=> Homomethionine. 2-Oxo-5-methylthiopentanoic acid + L-Amino acid <=> Homomethionine + 2-Oxo acid (R08622, EC 2.6.1.-). Catalysed by branched-chain amino acid aminotransferase: LH89_00385, LH89_13765.
- L-Homocysteine <=> L-Methionine. 5-Methyltetrahydropteroyltri-L-glutamate + L-Homocysteine <=> Tetrahydropteroyltri-L-glutamate + L-Methionine (R04405, EC 2.1.1.14). Catalysed by 5-methyltetrahydropteroyltriglutamate--homocysteine methyltransferase: LH89_00260, LH89_11340.
- D-Glycerate <=> 2-Phospho-D-glycerate. D-Glycerate + ATP <=> 2-Phospho-D-glycerate + ADP (R08572, EC 2.7.1.165). Catalysed by glycerate 2-kinase: LH89_17055.
- 2-Phospho-D-glycerate <=> Phosphoenolpyruvate. 2-Phospho-D-glycerate <=> Phosphoenolpyruvate + H2O (R00658, EC 4.2.1.11). Catalysed by enolase 1/2/3: eno (LH89_17085).
- 2-Phospho-D-glycerate <=> 3-Phospho-D-glycerate (R01518, EC 5.4.2.11). Catalysed by 2,3-bisphosphoglycerate-dependent phosphoglycerate mutase: gpmA (LH89_05745); 2,3-bisphosphoglycerate-dependent phosphoglycerate mutase: LH89_15655.
- Ammonia <=> L-Glutamine. L-Glutamine + H2O <=> L-Glutamate + Ammonia (R00256, EC 6.3.5.5). Catalysed by carbamoyl-phosphate synthase large subunit: carB; carbamoyl-phosphate synthase small subunit: LH89_15785.
- L-Proline <=> (S)-1-Pyrroline-5-carboxylate. L-Proline + NAD+ <=> (S)-1-Pyrroline-5-carboxylate + NADH + H+ (R01248, EC 1.5.1.2). Catalysed by pyrroline-5-carboxylate reductase: LH89_16785.
- L-Proline <=> (S)-1-Pyrroline-5-carboxylate. L-Proline + NADP+ <=> (S)-1-Pyrroline-5-carboxylate + NADPH + H+ (R01251, EC 1.5.1.2). Catalysed by pyrroline-5-carboxylate reductase: LH89_16785.
- L-Proline <=> (S)-1-Pyrroline-5-carboxylate. L-Proline + Quinone <=> (S)-1-Pyrroline-5-carboxylate + Hydroquinone (R01253, EC 1.5.5.2). Catalysed by RHH-type transcriptional regulator, proline utilization regulon repressor / proline dehydrogenase / delta 1-pyrroline-5-carboxylate dehydrogenase: putA (LH89_13810).
- ATP + Glycerol <=> ADP + sn-Glycerol 3-phosphate (R00847, EC 2.7.1.30). Catalysed by glycerol kinase: glpK (LH89_13585).
- Phosphatidate <=> CDP-diacylglycerol. CDP-diacylglycerol + H2O <=> CMP + Phosphatidate (R01797, EC 3.6.1.26). Catalysed by CDP-diacylglycerol pyrophosphatase: LH89_04115.
- CDP-diacylglycerol <=> Phosphatidylserine. CDP-diacylglycerol + L-Serine <=> CMP + Phosphatidylserine (R01800, EC 2.7.8.8). Catalysed by CDP-diacylglycerol---serine O-phosphatidyltransferase: pssA (LH89_17290).
- Phosphatidylserine <=> Phosphatidylethanolamine. Phosphatidylserine <=> Phosphatidylethanolamine + CO2 (R02055, EC 4.1.1.65). Catalysed by phosphatidylserine decarboxylase: LH89_15010, LH89_17745.
- Phosphatidate <=> CDP-diacylglycerol. CTP + Phosphatidate <=> Diphosphate + CDP-diacylglycerol (R01799, EC 2.7.7.41). Catalysed by phosphatidate cytidylyltransferase: cdsA (LH89_07250).
- Phosphatidate <=> 1-Acyl-sn-glycerol 3-phosphate. Phosphatidate + CoA <=> 1-Acyl-sn-glycerol 3-phosphate + Acyl-CoA (R02241, EC 2.3.1.51). Catalysed by 1-acyl-sn-glycerol-3-phosphate acyltransferase: LH89_10425.
- Phosphatidylcholine <=> 1,2-Diacyl-sn-glycerol. Phosphatidylcholine + H2O <=> 1,2-Diacyl-sn-glycerol + Choline phosphate (R01312, EC 3.1.4.3). Catalysed by phospholipase C: LH89_08865.
- 1,2-Diacyl-sn-glycerol <=> Phosphatidate. ATP + 1,2-Diacyl-sn-glycerol <=> ADP + Phosphatidate (R02240, EC 2.7.1.107). Catalysed by diacylglycerol kinase (ATP): LH89_09455.
- Phosphatidylcholine <=> (9Z,12Z,15Z)-Octadecatrienoic acid. Phosphatidylcholine + H2O <=> 1-Acyl-sn-glycero-3-phosphocholine + (9Z,12Z,15Z)-Octadecatrienoic acid (R07859, EC 3.1.1.4). Catalysed by phospholipase A1/A2: LH89_14080.
- Phosphatidylcholine <=> (9Z,12Z,15Z)-Octadecatrienoic acid. Phosphatidylcholine + H2O <=> 2-Acyl-sn-glycero-3-phosphocholine + (9Z,12Z,15Z)-Octadecatrienoic acid (R07860, EC 3.1.1.32). Catalysed by phospholipase A1/A2: LH89_14080.
- Phosphatidylethanolamine <=> 1,2-Diacyl-sn-glycerol. Phosphatidylethanolamine + H2O <=> 1,2-Diacyl-sn-glycerol + Ethanolamine phosphate (R02052, EC 3.1.4.3). Catalysed by phospholipase C: LH89_08865.
- ADP <=> ATP. ATP + NDP <=> ADP + Nucleoside triphosphate (R00331, EC 2.7.4.6). Catalysed by nucleoside-diphosphate kinase: LH89_18585.
- L-Glutamate 5-semialdehyde <=> L-Glutamyl 5-phosphate. L-Glutamate 5-semialdehyde + Orthophosphate + NADP+ <=> L-Glutamyl 5-phosphate + NADPH + H+ (R03313, EC 1.2.1.41). Catalysed by glutamate-5-semialdehyde dehydrogenase: LH89_17545.

The pathway described above: Biosynthesis of secondary metabolites - Dickeya fangzhongdai ND14b
KEGG pathway ced01110
